Burkholderia.gladioli_2_model (LanCong07/maize): Lysine metabolism
Organism: Burkholderia gladioli
3 reactions and 3 genes.
The model file names no subsystems; reactions are grouped by the subsystem or pathway that their identifiers have in BiGG, VMH, KEGG or MetaCyc, so a group may be only a fragment of its pathway.

1. L-aminoadipate-semialdehyde dehydrogenase (NADH), EC 1.2.1.31
   L 2 Aminoadipate 6 semialdehyde + H2O + Nicotinamide adenine dinucleotide => L 2 Aminoadipate + 2 H+ + Nicotinamide adenine dinucleotide - reduced  (cytosol)
   Genes: bin1_SPAdes_re_assembly_contigs_fa_46

2. 2 aminoadipate transaminase, EC 2.6.1.39
   2 Oxoadipate + L-Glutamate <=> L 2 Aminoadipate + 2-Oxoglutarate  (cytosol)
   Genes: bin1_SPAdes_re_assembly_contigs_fa_92

3. Glutaryl CoAdihydrolipoamide S succinyltransferase, EC 2.3.1.61
   S-Glutaryldihydrolipoamide + Coenzyme A <=> Dihydrolipoamide + Glutaryl-CoA mitochondria  (cytosol)
   Genes: bin1_SPAdes_re_assembly_contigs_fa_50

Genes: bin1_SPAdes_re_assembly_contigs_fa_46, bin1_SPAdes_re_assembly_contigs_fa_92, bin1_SPAdes_re_assembly_contigs_fa_50